One subsystem of Path2Models BMID000000141948, a genome-scale metabolic model of Methylovorus sp. (strain SIP3-4): 18 reactions and 18 genes.
The model assigns no subsystems; reactions are grouped by the KEGG pathway of their KEGG reaction, so a group may be only a fragment of its pathway. Arrows are two-way because the pipeline did not curate directions.

- H(+) + AMP + Holo-[carboxylase] <=> biotinyl-5'-AMP + Apo-[carboxylase] in the intracellular. Biotinyl-5'-AMP:apo-[carboxylase] ligase (AMP-forming) (EC 6.3.4.10, 6.3.4.11, 6.3.4.15, 6.3.4.9), encoded by Msip34_0652.
- H(+) + ATP + biotin <=> diphosphate(3-) + biotinyl-5'-AMP in the intracellular. biotin:CoA ligase (AMP-forming) (EC 6.2.1.11, 6.3.4.10, 6.3.4.11, 6.3.4.15, 6.3.4.9), encoded by Msip34_0652.
- diphosphate(3-) + AMP + pimeloyl-CoA(5-) <=> CoA + pimelate(2-) + ATP in the intracellular. 6-Carboxyhyxanoate:CoA ligase (AMP-forming) (EC 6.2.1.14), encoded by MetaCyc_GHXQ_579_MONOMER.
- 3 H(+) + dethiobiotin(1-) + ADP + phosphate <=> 7,8-diaminononanoate cation + CO(2) + ATP in the intracellular. 7,8-Diaminononanoate:carbon-dioxide cyclo-ligase (EC 6.3.3.3), encoded by Msip34_0568 or MetaCyc_GHXQ_582_MONOMER.
- H(+) + L-alanine zwitterion + pimeloyl-CoA(5-) <=> 8-amino-7-oxononanoic acid zwitterion + CoA + CO(2) in the intracellular. 6-Carboxyhexanoyl-CoA:L-alanine C-carboxyhexanoyltransferase (decarboxylating) (EC 2.3.1.47), encoded by Msip34_0565 or MetaCyc_GHXQ_579_MONOMER.
- 8-amino-7-oxononanoic acid zwitterion + S-adenosyl-L-methionine <=> 7,8-diaminononanoate cation + S-adenosyl-4-methylthio-2-oxobutanoate in the intracellular. S-Adenosyl-L-methionine:8-amino-7-oxononanoate aminotransferase (EC 2.6.1.62), encoded by Msip34_0430 or MetaCyc_GHXQ_443_MONOMER.
- 8-amino-7-oxononanoic acid zwitterion + CO(2) + holo-[acyl-carrier protein] <=> Pimelyl-[acyl-carrier protein] + L-alanine zwitterion in the intracellular. RXN-11484.c (EC 2.3.1.47), encoded by Msip34_0565.
- Pimelyl-[acyl-carrier protein] + methanol <=> Pimelyl-[acyl-carrier protein] methyl ester + H2O in the intracellular. pimelyl-[acyl-carrier protein] methyl ester hydrolase (EC 3.1.1.85), encoded by Msip34_0566.
- H(+) + NADPH + Enoylpimeloyl-[acp] methyl ester <=> Pimelyl-[acyl-carrier protein] methyl ester + NADP(+) in the intracellular. pimelyl-[acyl-carrier protein]-methyl-ester:NADP+ oxidoreductase (EC 1.3.1.10), encoded by Msip34_1456.
- H(+) + NADPH + 3-Ketoglutaryl-[acp] methyl ester <=> NADP(+) + 3-Hydroxyglutaryl-[acp] methyl ester in the intracellular. 3-hydroxyglutaryl-[acp]-methyl-ester:NADP+ oxidoreductase (EC 1.1.1.100), encoded by Msip34_1386 or Msip34_1415 or Msip34_2478.
- H2O + Enoylglutaryl-[acp] methyl ester <=> 3-Hydroxyglutaryl-[acp] methyl ester in the intracellular. 3-hydroxyglutaryl-[acp]-methyl-ester hydro-lyase (EC 4.2.1.59), encoded by Msip34_1400.
- H(+) + NADPH + Enoylglutaryl-[acp] methyl ester <=> NADP(+) + Glutaryl-[acp] methyl ester in the intracellular. glutaryl-[acp]-methyl-ester:NADP+ oxidoreductase (EC 1.3.1.10), encoded by Msip34_1456.
- CO(2) + holo-[acyl-carrier protein] + 3-Ketopimeloyl-[acp] methyl ester <=> carboxyacetyl-[acyl-carrier protein] + Glutaryl-[acp] methyl ester in the intracellular. glutaryl-[acp]-methyl-ester:malonyl-[acyl-carrier protein] C-acyltransferase (decarboxylating) (EC 2.3.1.179, 2.3.1.41), encoded by Msip34_0872 or Msip34_1200 or Msip34_1384.
- H(+) + S-adenosyl-L-homocysteine + Malonyl-[acp] methyl ester <=> S-adenosyl-L-methionine + carboxyacetyl-[acyl-carrier protein] in the intracellular. S-adenosyl-L-methionine:malonyl-CoA O-methyltransferase (EC 2.1.1.197), encoded by Msip34_0567.
- 2 H(+) + dethiobiotin(1-) + 2 S-adenosyl-L-methionine + 2 e(-) + a sulfur acceptor <=> biotin + 2 5'-deoxyadenosine + 2 L-methionine zwitterion in the intracellular. dethiobiotin:sulfur sulfurtransferase (EC 2.8.1.6), encoded by Msip34_0564.
- CO(2) + holo-[acyl-carrier protein] + 3-Ketoglutaryl-[acp] methyl ester <=> carboxyacetyl-[acyl-carrier protein] + Malonyl-[acp] methyl ester in the intracellular. malonyl-[acyl-carrier protein]-methyl-ester:malonyl-[acyl-carrier protein] C-acyltransferase (EC 2.3.1.179, 2.3.1.41), encoded by Msip34_0872 or Msip34_1200 or Msip34_1384.
- H(+) + NADPH + 3-Ketopimeloyl-[acp] methyl ester <=> NADP(+) + 3-Hydroxypimeloyl-[acp] methyl ester in the intracellular. 3-hydroxypimeloyl-[acp]-methyl-ester:NADP+ oxidoreductase (EC 1.1.1.100), encoded by Msip34_1386 or Msip34_1415 or Msip34_2478.
- H2O + Enoylpimeloyl-[acp] methyl ester <=> 3-Hydroxypimeloyl-[acp] methyl ester in the intracellular. 3-hydroxypimeloyl-[acp]-methyl-ester hydro-lyase (EC 4.2.1.59), encoded by Msip34_1400.

Subsystem: Biotin metabolism